One subsystem of L_lactis_310 (DriesClose/Validation-PaRMMoSaHN), a genome-scale metabolic model of an organism or community that the file does not name: 19 reactions and 2 genes.

1. Succinyl-CoA:acetyl-CoA C-acyltransferase, EC 2.3.1.9, 2.3.1.16
   CoA + 3-Oxoadipyl-CoA => Acetyl-CoA + Succinyl-CoA  (cytosol)
   Genes: MAHDIM_08525 or MAHDIM_10125

2. acetyl-CoA:propanoyl-CoA 2-C-acetyltransferase, EC 2.3.1.9, 2.3.1.16
   Acetyl-CoA + Propionyl-CoA <=> CoA + 2-Methylacetoacetyl-CoA  (cytosol)
   Genes: MAHDIM_08525 or MAHDIM_10125

3. butanoyl-CoA:acetyl-CoA C-butanoyltransferase, EC 2.3.1.9, 2.3.1.16
   Acetyl-CoA + Butyryl-CoA <=> CoA + 3-Oxohexanoyl-CoA  (cytosol)
   Genes: MAHDIM_08525 or MAHDIM_10125

4. Octanoyl-CoA:acetyl-CoA C-acyltransferase, EC 2.3.1.9, 2.3.1.16
   Acetyl-CoA + Octanoyl-CoA <=> CoA + 3-Oxodecanoyl-CoA  (cytosol)
   Genes: MAHDIM_08525 or MAHDIM_10125

5. myristoyl-CoA:acetylCoA C-myristoyltransferase, EC 2.3.1.9, 2.3.1.16
   Acetyl-CoA + Myristoyl-CoA <=> CoA + 3-Oxopalmitoyl-CoA  (cytosol)
   Genes: MAHDIM_08525 or MAHDIM_10125

6. Decanoyl-CoA:acetyl-CoA C-acyltransferase, EC 2.3.1.9, 2.3.1.16
   Acetyl-CoA + Decanoyl-CoA <=> CoA + 3-Oxododecanoyl-CoA  (cytosol)
   Genes: MAHDIM_08525 or MAHDIM_10125

7. Hexanoyl-CoA:acetyl-CoA C-acyltransferase, EC 2.3.1.9, 2.3.1.16
   Acetyl-CoA + Hexanoyl-CoA <=> CoA + 3-Oxooctanoyl-CoA  (cytosol)
   Genes: MAHDIM_08525 or MAHDIM_10125

8. rxn03796, EC 2.3.1.9, 2.3.1.16
   CoA + Benzoyl acetyl-CoA <=> H+ + Acetyl-CoA + Benzoyl-CoA  (cytosol)
   Genes: MAHDIM_08525 or MAHDIM_10125

9. Acyl-CoA:acetyl-CoA C-acyltransferase, EC 2.3.1.9, 2.3.1.16
   Acetyl-CoA + Acyl-CoA <=> CoA + 3-Oxoacyl-CoA  (cytosol)
   Genes: MAHDIM_08525 or MAHDIM_10125

10. Lauroyl-CoA:acetyl-CoA C-acyltransferase, EC 2.3.1.9, 2.3.1.16
   Acetyl-CoA + Lauroyl-CoA <=> CoA + 3-Oxotetradecanoyl-CoA  (cytosol)
   Genes: MAHDIM_08525 or MAHDIM_10125

11. rxn07681, EC 2.3.1.9, 2.3.1.16
   Acetyl-CoA + OPC6-CoA <=> CoA + 3-Oxo-OPC8-CoA  (cytosol)
   Genes: MAHDIM_08525 or MAHDIM_10125

12. rxn07685, EC 2.3.1.9, 2.3.1.16
   Acetyl-CoA + OPC4-CoA <=> CoA + 3-Oxo-OPC6-CoA  (cytosol)
   Genes: MAHDIM_08525 or MAHDIM_10125

13. rxn07689, EC 2.3.1.9, 2.3.1.16
   Acetyl-CoA + (+)-7-Isojasmonic acid CoA <=> CoA + 3-Oxo-OPC4-CoA  (cytosol)
   Genes: MAHDIM_08525 or MAHDIM_10125

14. rxn07727, EC 2.3.1.9, 2.3.1.16
   Acetyl-CoA + (4Z,7Z,10Z,13Z,16Z,19Z)-Docosahexaenoyl-CoA <=> CoA + (6Z,9Z,12Z,15Z,18Z,21Z)-3-Oxotetracosahexa-6,9,12,15,18,21-enoyl-CoA  (cytosol)
   Genes: MAHDIM_08525 or MAHDIM_10125

15. rxn07743, EC 2.3.1.9, 2.3.1.16
   Acetyl-CoA + (4Z,7Z,10Z,13Z,16Z)-Docosapentaenoyl-CoA <=> CoA + (6Z,9Z,12Z,15Z,18Z)-3-Oxotetracosapenta-6,9,12,15,18-enoyl-CoA  (cytosol)
   Genes: MAHDIM_08525 or MAHDIM_10125

16. 7-methyl-3-oxo-6-octenoyl-CoA:acetyl-CoA C-acyltransferase, EC 2.3.1.9, 2.3.1.16
   CoA + 7-Methyl-3-oxo-6-octenoyl-CoA <=> Acetyl-CoA + 5-Methylhex-4-enoyl-CoA  (cytosol)
   Genes: MAHDIM_08525 or MAHDIM_10125

17. 3-methylcrotonyl-CoA:acetyl-CoA C-acyltransferase, EC 2.3.1.9, 2.3.1.16
   CoA + 5-Methyl-3-oxo-4-hexenoyl-CoA <=> H+ + Acetyl-CoA + Dimethylacryloyl-CoA  (cytosol)
   Genes: MAHDIM_08525 or MAHDIM_10125

18. acetyl-CoA C-acyltransferase, putative / 3-ketoacyl-CoA thiolase, putative, EC 2.3.1.9, 2.3.1.16
   CoA + 3alpha,7alpha-Dihydroxy-5beta-24-oxocholestanoyl-CoA => Propionyl-CoA + Chenodeoxyglycocholoyl-CoA  (cytosol)
   Genes: MAHDIM_08525 or MAHDIM_10125

19. 3-ketoacyl-CoA thiolase, EC 2.3.1.9, 2.3.1.16
   CoA + 3-Oxostearoyl-CoA => H+ + Acetyl-CoA + Palmitoyl-CoA  (cytosol)
   Genes: MAHDIM_08525 or MAHDIM_10125

Subsystem: (8E,10E)-dodeca-8,10-dienol biosynthesis